Iron uptake and metabolism in an organism or community that the file does not name
Subsystem of model (cdalldorf/coralme), a genome-scale metabolic model of an organism or community that the file does not name. It holds 11 reactions and 16 genes.
The model file names no subsystems; reactions are grouped by the subsystem or pathway that their identifiers have in BiGG, VMH, KEGG or MetaCyc, so a group may be only a fragment of its pathway.

1. Flavodoxin reductase (NADPH) (FLDR2), EC 1.18.1.2
   2 Flavodoxin semi oxidized + NADPH → 2 Flavodoxin reduced + H+ + NADP+  (cytosol)
   Genes: G_PA14_20140 and G_PA14_19660

2. L ornithine 5 monooxygenase (ORN5O), EC 1.13.12.-
   NADH + O2 + Ornithine → H2O + N5 hydroxyL ornithine + NAD+  (cytosol)
   Genes: G_PA14_33810

3. Pyoverdine maduration I (PYOVDM1)
   Ferribactin Pputida KT2440 specific → Pyoverdine precursor I  (periplasm)
   Genes: G_PA14_33720 and G_PA14_33710 and G_PA14_33740

4. Pyoverdine maduration 2 (PYOVDM2)
   Pyoverdine precursor I → Pyoverdine P putida specific  (periplasm)
   Genes: G_PA14_33730

5. Pyoverdine export system (PYOVD2tex), EC 3.6.3.-
   ATP [cytosol] + H2O [cytosol] + Pyoverdine P putida specific [periplasm] → ADP [cytosol] + H+ [cytosol] + Phosphate [cytosol] + Pyoverdine P putida specific [extracellular space]
   Genes: G_PA14_33750 and G_PA14_33770 and G_PA14_33760

6. Ferredoxin oxidoreductase (FRDO4r), EC 1.18.1.2
   2 Ferredoxin oxided form 2Fe 2S + H+ + NADP+ ⇌ 2 Ferredoxin oxided form 2Fe 2S + NADPH  (cytosol)
   Genes: G_PA14_14800 and G_PA14_61060

7. Ferredoxin oxidoreductase (FRDO7r), EC 1.18.1.2
   2 Ferredoxin oxided form 2Fe 2S + H+ + NAD+ ⇌ 2 Ferredoxin oxided form 2Fe 2S + NADH  (cytosol)
   Genes: G_PA14_14800 and G_PA14_61060

8. Iron transport from ferric dicitrate via ABC system  periplasm (FE3DCIT2abcpp), EC 3.6.3.34
   ATP [cytosol] + Fe(III)dicitrate [periplasm] + H2O [cytosol] → ADP [cytosol] + Fe(III)dicitrate [cytosol] + H+ [cytosol] + Phosphate [cytosol]
   Genes: G_PA14_26360 and G_PA14_26400 and G_PA14_26390

9. Ferric dicitrate chelation (FE3DCITCH)
   2 Citrate + Fe3+ ⇌ Fe(III)dicitrate  (cytosol)
   Genes: PA_s0001

10. Ferric dicitrate reductase  frxr 22 (FE3DCITR2), EC 1.18.1.2
   Ferredoxin oxided form 2Fe 2S + Fe(III)dicitrate → 2 Citrate + Ferredoxin oxided form 2Fe 2S + Fe2+  (cytosol)
   Genes: G_PA14_14800 and G_PA14_61060

11. Ferric dicitrate reductase  fmn (FE3DCITR3), EC 1.18.1.2
   2 Fe(III)dicitrate + Reduced FMN → 4 Citrate + 2 Fe2+ + FMN + 2 H+  (cytosol)
   Genes: G_PA14_20140 or G_PA14_61060

Genes: G_PA14_20140, G_PA14_19660, G_PA14_33810, G_PA14_33720, G_PA14_33710, G_PA14_33740, G_PA14_33730, G_PA14_33750, G_PA14_33770, G_PA14_33760, G_PA14_14800, G_PA14_61060, PA_s0001, G_PA14_26360, G_PA14_26400, G_PA14_26390